One subsystem of JX_bin_13_pep (JianfengLiu1/Biohydrogen_GEMs_iMeta), a genome-scale metabolic model of an organism or community that the file does not name: 16 reactions and 4 genes.
The model file names no subsystems; reactions are grouped by the subsystem or pathway that their identifiers have in BiGG, VMH, KEGG or MetaCyc, so a group may be only a fragment of its pathway.

1. Acetyl-CoA C-acyltransferase (hexanoyl-CoA) (r), EC 2.3.1.9
   Acetyl-CoA + Hexanoyl-CoA (n-C6:0CoA) ⇌ 3-Oxooctanoyl-CoA + CoA  (cytosol)

2. Acetyl-CoA C-acyltransferase (octanoyl-CoA) (r), EC 2.3.1.16, 2.3.1.9
   Acetyl-CoA + Octanoyl-CoA (n-C8:0CoA) ⇌ 3-Oxodecanoyl-CoA + CoA  (cytosol)

3. 3-hydroxyacyl-CoA dehydrogenase (3-oxodecanoyl-CoA), EC 1.1.1.211, 1.1.1.35
   3-Oxodecanoyl-CoA + H+ + NADH ⇌ (S)-3-Hydroxydecanoyl-CoA + NAD+  (cytosol)

4. 3-hydroxyacyl-CoA dehydratase (3-hydroxydecanoyl-CoA), EC 4.2.1.17, 4.2.1.74
   (S)-3-Hydroxydecanoyl-CoA ⇌ Trans-Dec-2-enoyl-CoA + H2O  (cytosol)

5. Acetyl-CoA C-acyltransferase (decanoyl-CoA) (r), EC 2.3.1.9
   Acetyl-CoA + Decanoyl-CoA (n-C10:0CoA) ⇌ 3-Oxododecanoyl-CoA + CoA  (cytosol)

6. 3-hydroxyacyl-CoA dehydrogenase (3-oxododecanoyl-CoA), EC 1.1.1.211, 1.1.1.35
   3-Oxododecanoyl-CoA + H+ + NADH ⇌ (S)-3-Hydroxydodecanoyl-CoA + NAD+  (cytosol)

7. 3-hydroxyacyl-CoA dehydratase (3-hydroxydodecanoyl-CoA), EC 4.2.1.17, 4.2.1.74
   (S)-3-Hydroxydodecanoyl-CoA ⇌ Trans-Dodec-2-enoyl-CoA + H2O  (cytosol)

8. Acyl-CoA dehydrogenase (dodecanoyl-CoA), EC 1.3.3.6, 1.3.8.7, 1.3.8.8, 1.3.99.-, 1.3.99.3
   Dodecanoyl-CoA (n-C12:0CoA) + FAD ⇌ Trans-Dodec-2-enoyl-CoA + FADH2  (cytosol)

9. Acetyl-CoA C-acyltransferase (dodecanoyl-CoA) (r), EC 2.3.1.16, 2.3.1.9
   Acetyl-CoA + Dodecanoyl-CoA (n-C12:0CoA) ⇌ 3-Oxotetradecanoyl-CoA + CoA  (cytosol)

10. Acetyl-CoA carboxylase, EC 6.4.1.2
   Acetyl-CoA + ATP + Bicarbonate → ADP + H+ + Malonyl CoA + Phosphate  (cytosol)
   Genes: JX_bin_13_GM000342 or (JX_bin_13_GM000341 and JX_bin_13_GM000342) or (JX_bin_13_GM000341 and JX_bin_13_GM000342 and JX_bin_13_GM000885)

11. Malonyl-CoA-ACP transacylase, EC 2.3.1.-, 2.3.1.0, 2.3.1.39, 2.3.1.85, 2.3.1.86
   Acyl carrier protein + Malonyl CoA ⇌ CoA + Malonyl-[acyl-carrier protein]  (cytosol)
   Genes: JX_bin_13_GM000347

12. Acyl-CoA dehydrogenase (octanoyl-CoA), EC 1.3.3.6, 1.3.8.7, 1.3.8.8, 1.3.99.-, 1.3.99.3
   FAD + Octanoyl-CoA (n-C8:0CoA) ⇌ FADH2 + Trans-Oct-2-enoyl-CoA  (cytosol)

13. Acyl-CoA dehydrogenase (tetradecanoyl-CoA), EC 1.3.3.6, 1.3.8.7, 1.3.8.8, 1.3.8.9, 1.3.99.-, 1.3.99.3
   FAD + Tetradecanoyl-CoA (n-C14:0CoA) ⇌ FADH2 + Trans-Tetradec-2-enoyl-CoA  (cytosol)

14. 3-cis-2-trans-enoyl-CoA isomerase, EC 5.3.3.8
   Tetradecenoyl-CoA (n-C14:1CoA) ⇌ Trans-Tetradec-2-enoyl-CoA  (cytosol)

15. Acyl-CoA dehydrogenase (hexadecanoyl-CoA), EC 1.3.3.6, 1.3.8.7, 1.3.8.8, 1.3.8.9, 1.3.99.-, 1.3.99.3
   FAD + Palmitoyl-CoA (n-C16:0CoA) ⇌ FADH2 + Trans-Hexadec-2-enoyl-CoA  (cytosol)

16. 3-cis-2-trans-enoyl-CoA isomerase, EC 5.3.3.8
   Hexadecenoyl-CoA (n-C16:1CoA) ⇌ Trans-Hexadec-2-enoyl-CoA  (cytosol)

Subsystem: Membrane Lipid Metabolism